Pathway: Biosynthesis of secondary metabolites - Candidatus Planktophila lacus (part 1 of 2)
KEGG pathway plan01110
Organism: Candidatus Planktophila lacus (Prokaryotes > Bacteria > Actinomycetota > Planktophila)
Genes are placed on KEGG's reference pathway by orthology. The organism may not use every step.
Class: Pathway map

## Valine/isoleucine biosynthesis, pyruvate => valine / 2-oxobutanoate => isoleucine (module M00019, complete in this genome)
1. Pyruvate <=> (S)-2-Acetolactate. (S)-2-Acetolactate + CO2 <=> 2 Pyruvate (R00226, EC 2.2.1.6). Catalysed by acetolactate synthase I/II/III large subunit: A1s21148_04805; acetolactate synthase I/III small subunit: A1s21148_04800.
2. (S)-2-Acetolactate <=> 3-Hydroxy-3-methyl-2-oxobutanoic acid (R05071, EC 1.1.1.86). Catalysed by ketol-acid reductoisomerase: A1s21148_04795.
3. 3-Hydroxy-3-methyl-2-oxobutanoic acid <=> (R)-2,3-Dihydroxy-3-methylbutanoate. (R)-2,3-Dihydroxy-3-methylbutanoate + NADP+ <=> 3-Hydroxy-3-methyl-2-oxobutanoic acid + NADPH + H+ (R04440, EC 1.1.1.86). Catalysed by ketol-acid reductoisomerase: A1s21148_04795.
* Alternative to steps 2-3: (S)-2-Acetolactate => (R)-2,3-Dihydroxy-3-methylbutanoate. (R)-2,3-Dihydroxy-3-methylbutanoate + NADP+ <=> (S)-2-Acetolactate + NADPH + H+ (R04439, EC 1.1.1.86). Catalysed by ketol-acid reductoisomerase: A1s21148_04795.
4. (R)-2,3-Dihydroxy-3-methylbutanoate <=> 3-Methyl-2-oxobutanoic acid. (R)-2,3-Dihydroxy-3-methylbutanoate <=> 3-Methyl-2-oxobutanoic acid + H2O (R04441, EC 4.2.1.9). Catalysed by dihydroxy-acid dehydratase: A1s21148_04810, A1s21148_06265.
5. 3-Methyl-2-oxobutanoic acid <=> L-Valine. L-Valine + 2-Oxoglutarate <=> 3-Methyl-2-oxobutanoic acid + L-Glutamate (R01214, EC 2.6.1.42). Catalysed by branched-chain amino acid aminotransferase: A1s21148_03950, A1s21148_04780.
6. New starting compound: 2-Oxobutanoate <=> (S)-2-Aceto-2-hydroxybutanoate. Pyruvate + 2-Oxobutanoate <=> (S)-2-Aceto-2-hydroxybutanoate + CO2 (R08648, EC 2.2.1.6). Catalysed by acetolactate synthase I/II/III large subunit: A1s21148_04805; acetolactate synthase I/III small subunit: A1s21148_04800.
7. (S)-2-Aceto-2-hydroxybutanoate <=> (R)-3-Hydroxy-3-methyl-2-oxopentanoate (R05069, EC 1.1.1.86). Catalysed by ketol-acid reductoisomerase: A1s21148_04795.
8. (R)-3-Hydroxy-3-methyl-2-oxopentanoate <=> (R)-2,3-Dihydroxy-3-methylpentanoate. (R)-2,3-Dihydroxy-3-methylpentanoate + NADP+ <=> (R)-3-Hydroxy-3-methyl-2-oxopentanoate + NADPH + H+ (R05068, EC 1.1.1.86). Catalysed by ketol-acid reductoisomerase: A1s21148_04795.
9. (R)-2,3-Dihydroxy-3-methylpentanoate <=> (S)-3-Methyl-2-oxopentanoic acid. (R)-2,3-Dihydroxy-3-methylpentanoate <=> (S)-3-Methyl-2-oxopentanoic acid + H2O (R05070, EC 4.2.1.9). Catalysed by dihydroxy-acid dehydratase: A1s21148_04810, A1s21148_06265.
10. (S)-3-Methyl-2-oxopentanoic acid <=> L-Isoleucine. L-Isoleucine + 2-Oxoglutarate <=> (S)-3-Methyl-2-oxopentanoic acid + L-Glutamate (R02199, EC 2.6.1.42). Catalysed by branched-chain amino acid aminotransferase: A1s21148_03950, A1s21148_04780.

## Histidine biosynthesis, PRPP => histidine (module M00026, complete in this genome)
1. 5-Phospho-alpha-D-ribose 1-diphosphate <=> 1-(5-Phospho-D-ribosyl)-ATP. 1-(5-Phospho-D-ribosyl)-ATP + Diphosphate <=> ATP + 5-Phospho-alpha-D-ribose 1-diphosphate (R01071, EC 2.4.2.17). Catalysed by ATP phosphoribosyltransferase: A1s21148_03685.
2. 1-(5-Phospho-D-ribosyl)-ATP <=> Phosphoribosyl-AMP. 1-(5-Phospho-D-ribosyl)-ATP + H2O <=> Phosphoribosyl-AMP + Diphosphate (R04035, EC 3.6.1.31). Catalysed by phosphoribosyl-ATP pyrophosphohydrolase: A1s21148_03690.
3. Phosphoribosyl-AMP <=> 5-(5-Phospho-D-ribosylaminoformimino)-1-(5-phosphoribosyl)-imidazole-4-carboxamide. Phosphoribosyl-AMP + H2O <=> 5-(5-Phospho-D-ribosylaminoformimino)-1-(5-phosphoribosyl)-imidazole-4-carboxamide (R04037, EC 3.5.4.19). Catalysed by phosphoribosyl-AMP cyclohydrolase: A1s21148_03070.
4. 5-(5-Phospho-D-ribosylaminoformimino)-1-(5-phosphoribosyl)-imidazole-4-carboxamide <=> N-(5'-Phospho-D-1'-ribulosylformimino)-5-amino-1-(5''-phospho-D-ribosyl)-4-imidazolecarboxamide (R04640, EC 5.3.1.16). Catalysed by phosphoribosyl isomerase A: A1s21148_03060.
5. N-(5'-Phospho-D-1'-ribulosylformimino)-5-amino-1-(5''-phospho-D-ribosyl)-4-imidazolecarboxamide <=> D-erythro-1-(Imidazol-4-yl)glycerol 3-phosphate. N-(5'-Phospho-D-1'-ribulosylformimino)-5-amino-1-(5''-phospho-D-ribosyl)-4-imidazolecarboxamide + L-Glutamine <=> D-erythro-1-(Imidazol-4-yl)glycerol 3-phosphate + 1-(5'-Phosphoribosyl)-5-amino-4-imidazolecarboxamide + L-Glutamate (R04558, EC 4.3.2.10). Catalysed by imidazole glycerol-phosphate synthase subunit HisF: A1s21148_03065; imidazole glycerol-phosphate synthase subunit HisH: A1s21148_03055.
6. D-erythro-1-(Imidazol-4-yl)glycerol 3-phosphate <=> 3-(Imidazol-4-yl)-2-oxopropyl phosphate. D-erythro-1-(Imidazol-4-yl)glycerol 3-phosphate <=> 3-(Imidazol-4-yl)-2-oxopropyl phosphate + H2O (R03457, EC 4.2.1.19). Catalysed by imidazoleglycerol-phosphate dehydratase: A1s21148_03050.
7. 3-(Imidazol-4-yl)-2-oxopropyl phosphate <=> L-Histidinol phosphate. L-Histidinol phosphate + 2-Oxoglutarate <=> 3-(Imidazol-4-yl)-2-oxopropyl phosphate + L-Glutamate (R03243, EC 2.6.1.9). Catalysed by histidinol-phosphate aminotransferase: A1s21148_03045.
8. L-Histidinol phosphate <=> L-Histidinol. L-Histidinol phosphate + H2O <=> L-Histidinol + Orthophosphate (R03013, EC 3.1.3.15). Catalysed by histidinol-phosphatase: A1s21148_01095.
9. L-Histidinol <=> L-Histidinal. L-Histidinol + NAD+ <=> L-Histidinal + NADH + H+ (R03012, EC 1.1.1.23). Catalysed by histidinol dehydrogenase: A1s21148_03040.
10. L-Histidinal <=> L-Histidine. L-Histidinal + H2O + NAD+ <=> L-Histidine + NADH + H+ (R01163, EC 1.1.1.23). Catalysed by histidinol dehydrogenase: A1s21148_03040.

## Threonine biosynthesis, aspartate => homoserine => threonine (module M00018, complete in this genome)
1. L-Aspartate <=> 4-Phospho-L-aspartate. ATP + L-Aspartate <=> ADP + 4-Phospho-L-aspartate (R00480, EC 2.7.2.4). Catalysed by aspartate kinase: A1s21148_06910.
2. 4-Phospho-L-aspartate <=> L-Aspartate 4-semialdehyde. L-Aspartate 4-semialdehyde + Orthophosphate + NADP+ <=> 4-Phospho-L-aspartate + NADPH + H+ (R02291, EC 1.2.1.11). Catalysed by aspartate-semialdehyde dehydrogenase: A1s21148_06905.
3. L-Aspartate 4-semialdehyde <=> L-Homoserine. L-Homoserine + NAD+ <=> L-Aspartate 4-semialdehyde + NADH + H+ (R01773, EC 1.1.1.3). Catalysed by homoserine dehydrogenase: A1s21148_01385. Alternatively: L-Homoserine + NADP+ <=> L-Aspartate 4-semialdehyde + NADPH + H+ (R01775, EC 1.1.1.3). Catalysed by homoserine dehydrogenase: A1s21148_01385.
4. L-Homoserine <=> O-Phospho-L-homoserine. ATP + L-Homoserine <=> ADP + O-Phospho-L-homoserine (R01771, EC 2.7.1.39). Catalysed by homoserine kinase: A1s21148_01395.
5. O-Phospho-L-homoserine <=> L-Threonine. O-Phospho-L-homoserine + H2O <=> L-Threonine + Orthophosphate (R01466, EC 4.2.3.1). Catalysed by threonine synthase: A1s21148_01390.

## Lycopene biosynthesis, geranylgeranyl-PP => lycopene (module M00097, complete in this genome)
1. Geranylgeranyl diphosphate <=> Prephytoene diphosphate. 2 Geranylgeranyl diphosphate <=> Diphosphate + Prephytoene diphosphate (R02065, EC 2.5.1.32). Catalysed by 15-cis-phytoene synthase: A1s21148_02825.
2. Prephytoene diphosphate <=> 15-cis-Phytoene. Prephytoene diphosphate <=> Diphosphate + 15-cis-Phytoene (R04218, EC 2.5.1.32). Catalysed by 15-cis-phytoene synthase: A1s21148_02825.
3. 15-cis-Phytoene <=> 15,9'-dicis-Phytofluene. Reaction R09653. No gene is listed for this step.
4. 15,9'-dicis-Phytofluene <=> 9,15,9'-tricis-zeta-Carotene. Reaction R09654. No gene is listed for this step.
5. 9,15,9'-tricis-zeta-Carotene <=> 9,9'-dicis-zeta-Carotene. Reaction R09655. No gene is listed for this step.
6. 9,9'-dicis-zeta-Carotene <=> 7,9,9'-tricis-Neurosporene. Reaction R09656. No gene is listed for this step.
7. 7,9,9'-tricis-Neurosporene <=> 7,9,7',9'-tetracis-Lycopene. Reaction R09658. No gene is listed for this step.
8. 7,9,7',9'-tetracis-Lycopene <=> Lycopene. Reaction R07512. No gene is listed for this step.
9. From the product of step 2: 15-cis-Phytoene <=> all-trans-Phytofluene. 15-cis-Phytoene + Acceptor <=> all-trans-Phytofluene + Reduced acceptor (R09692, EC 1.3.99.28, 1.3.99.29, 1.3.99.31). Catalysed by phytoene desaturase: A1s21148_02830.
10. all-trans-Phytofluene <=> all-trans-zeta-Carotene. all-trans-Phytofluene + Acceptor <=> all-trans-zeta-Carotene + Reduced acceptor (R04787, EC 1.3.99.28, 1.3.99.29, 1.3.99.31). Catalysed by phytoene desaturase: A1s21148_02830.
11. all-trans-zeta-Carotene <=> all-trans-Neurosporene. all-trans-zeta-Carotene + Reduced acceptor + Oxygen <=> all-trans-Neurosporene + 2 H2O + Acceptor (R04798, EC 1.3.99.26, 1.3.99.28, 1.3.99.31). Catalysed by phytoene desaturase: A1s21148_02830.
12. all-trans-Neurosporene <=> Lycopene. all-trans-Neurosporene + Reduced acceptor + Oxygen <=> Lycopene + Acceptor + 2 H2O (R04800, EC 1.3.99.26, 1.3.99.31). Catalysed by phytoene desaturase: A1s21148_02830.

## Leucine biosynthesis, 2-oxoisovalerate => 2-oxoisocaproate (module M00432, complete in this genome)
1. 3-Methyl-2-oxobutanoic acid + Acetyl-CoA <=> alpha-Isopropylmalate. alpha-Isopropylmalate + CoA <=> Acetyl-CoA + 3-Methyl-2-oxobutanoic acid + H2O (R01213, EC 2.3.3.13). Catalysed by 2-isopropylmalate synthase: A1s21148_01870, A1s21148_04775.
2. alpha-Isopropylmalate <=> (2R,3S)-3-Isopropylmalate. alpha-Isopropylmalate <=> 2-Isopropylmaleate + H2O (R03968, EC 4.2.1.33). Catalysed by 3-isopropylmalate/(R)-2-methylmalate dehydratase large subunit: A1s21148_04510; 3-isopropylmalate/(R)-2-methylmalate dehydratase small subunit: A1s21148_04505. Then: (2R,3S)-3-Isopropylmalate <=> 2-Isopropylmaleate + H2O (R04001, EC 4.2.1.33). Catalysed by 3-isopropylmalate/(R)-2-methylmalate dehydratase large subunit: A1s21148_04510; 3-isopropylmalate/(R)-2-methylmalate dehydratase small subunit: A1s21148_04505.
3. (2R,3S)-3-Isopropylmalate => 4-Methyl-2-oxopentanoate. (2R,3S)-3-Isopropylmalate + NAD+ <=> (2S)-2-Isopropyl-3-oxosuccinate + NADH + H+ (R04426, EC 1.1.1.85). Catalysed by 3-isopropylmalate dehydrogenase: A1s21148_04785. Then: 4-Methyl-2-oxopentanoate + CO2 <=> (2S)-2-Isopropyl-3-oxosuccinate (R01652). Non-enzymatic.

## Riboflavin biosynthesis, plants and bacteria, GTP => riboflavin/FMN/FAD (module M00125, partly present)
1. GTP <=> 2,5-Diamino-6-(5-phospho-D-ribosylamino)pyrimidin-4(3H)-one. GTP + 4 H2O <=> Formate + 2,5-Diamino-6-(5-phospho-D-ribosylamino)pyrimidin-4(3H)-one + 2 Orthophosphate (R00425, EC 3.5.4.25). Catalysed by 3,4-dihydroxy 2-butanone 4-phosphate synthase / GTP cyclohydrolase II: A1s21148_05210.
2. 2,5-Diamino-6-(5-phospho-D-ribosylamino)pyrimidin-4(3H)-one <=> 5-Amino-6-(5'-phosphoribosylamino)uracil. 2,5-Diamino-6-(5-phospho-D-ribosylamino)pyrimidin-4(3H)-one + H2O <=> 5-Amino-6-(5'-phosphoribosylamino)uracil + Ammonia (R03459, EC 3.5.4.26). Catalysed by diaminohydroxyphosphoribosylaminopyrimidine deaminase / 5-amino-6-(5-phosphoribosylamino)uracil reductase: A1s21148_05220.
3. 5-Amino-6-(5'-phosphoribosylamino)uracil <=> 5-Amino-6-(5'-phospho-D-ribitylamino)uracil. 5-Amino-6-(5'-phospho-D-ribitylamino)uracil + NADP+ <=> 5-Amino-6-(5'-phosphoribosylamino)uracil + NADPH + H+ (R03458, EC 1.1.1.193). Catalysed by diaminohydroxyphosphoribosylaminopyrimidine deaminase / 5-amino-6-(5-phosphoribosylamino)uracil reductase: A1s21148_05220.
4. 5-Amino-6-(5'-phospho-D-ribitylamino)uracil <=> 5-Amino-6-(1-D-ribitylamino)uracil. Reaction R07280. No gene is listed for this step.
5. New starting compound: D-Ribulose 5-phosphate <=> L-3,4-Dihydroxybutan-2-one 4-phosphate. D-Ribulose 5-phosphate <=> L-3,4-Dihydroxybutan-2-one 4-phosphate + Formate (R07281, EC 4.1.99.12). Catalysed by 3,4-dihydroxy 2-butanone 4-phosphate synthase / GTP cyclohydrolase II: A1s21148_05210.
6. 5-Amino-6-(1-D-ribitylamino)uracil + L-3,4-Dihydroxybutan-2-one 4-phosphate <=> 6,7-Dimethyl-8-(D-ribityl)lumazine. 5-Amino-6-(1-D-ribitylamino)uracil + L-3,4-Dihydroxybutan-2-one 4-phosphate <=> 6,7-Dimethyl-8-(D-ribityl)lumazine + 2 H2O + Orthophosphate (R04457, EC 2.5.1.78). Catalysed by 6,7-dimethyl-8-ribityllumazine synthase: A1s21148_05205.
7. 6,7-Dimethyl-8-(D-ribityl)lumazine <=> Riboflavin. 2 6,7-Dimethyl-8-(D-ribityl)lumazine <=> Riboflavin + 5-Amino-6-(1-D-ribitylamino)uracil (R00066, EC 2.5.1.9). Catalysed by riboflavin synthase: A1s21148_05215.
8. Riboflavin <=> FMN. ATP + Riboflavin <=> ADP + FMN (R00549, EC 2.7.1.26). Catalysed by riboflavin kinase / FMN adenylyltransferase: A1s21148_04640.
9. FMN <=> FAD. ATP + FMN <=> Diphosphate + FAD (R00161, EC 2.7.7.2). Catalysed by riboflavin kinase / FMN adenylyltransferase: A1s21148_04640.

## C5 isoprenoid biosynthesis, non-mevalonate pathway (module M00096, partly present)
1. D-Glyceraldehyde 3-phosphate + Pyruvate <=> 1-Deoxy-D-xylulose 5-phosphate. Pyruvate + D-Glyceraldehyde 3-phosphate <=> 1-Deoxy-D-xylulose 5-phosphate + CO2 (R05636, EC 2.2.1.7). Catalysed by 1-deoxy-D-xylulose-5-phosphate synthase: A1s21148_04295.
2. 1-Deoxy-D-xylulose 5-phosphate <=> 2-C-Methyl-D-erythritol 4-phosphate. 2-C-Methyl-D-erythritol 4-phosphate + NADP+ <=> 1-Deoxy-D-xylulose 5-phosphate + NADPH + H+ (R05688, EC 1.1.1.267). Catalysed by 1-deoxy-D-xylulose-5-phosphate reductoisomerase: A1s21148_04695.
3. 2-C-Methyl-D-erythritol 4-phosphate <=> 4-(Cytidine 5'-diphospho)-2-C-methyl-D-erythritol. 2-C-Methyl-D-erythritol 4-phosphate + CTP <=> 4-(Cytidine 5'-diphospho)-2-C-methyl-D-erythritol + Diphosphate (R05633, EC 2.7.7.60). Catalysed by 2-C-methyl-D-erythritol 4-phosphate cytidylyltransferase / 2-C-methyl-D-erythritol 2,4-cyclodiphosphate synthase: A1s21148_00550.
4. 4-(Cytidine 5'-diphospho)-2-C-methyl-D-erythritol <=> 2-Phospho-4-(cytidine 5'-diphospho)-2-C-methyl-D-erythritol. 4-(Cytidine 5'-diphospho)-2-C-methyl-D-erythritol + ATP <=> 2-Phospho-4-(cytidine 5'-diphospho)-2-C-methyl-D-erythritol + ADP (R05634, EC 2.7.1.148). Catalysed by 4-diphosphocytidyl-2-C-methyl-D-erythritol kinase: A1s21148_00775.
5. 2-Phospho-4-(cytidine 5'-diphospho)-2-C-methyl-D-erythritol <=> 2-C-Methyl-D-erythritol 2,4-cyclodiphosphate. 2-Phospho-4-(cytidine 5'-diphospho)-2-C-methyl-D-erythritol <=> 2-C-Methyl-D-erythritol 2,4-cyclodiphosphate + CMP (R05637, EC 4.6.1.12). Catalysed by 2-C-methyl-D-erythritol 4-phosphate cytidylyltransferase / 2-C-methyl-D-erythritol 2,4-cyclodiphosphate synthase: A1s21148_00550.
6. 2-C-Methyl-D-erythritol 2,4-cyclodiphosphate <=> 1-Hydroxy-2-methyl-2-butenyl 4-diphosphate. 2-C-Methyl-D-erythritol 2,4-cyclodiphosphate + 2 Reduced ferredoxin <=> 1-Hydroxy-2-methyl-2-butenyl 4-diphosphate + H2O + 2 Oxidized ferredoxin (R08689, EC 1.17.7.1). Catalysed by (E)-4-hydroxy-3-methylbut-2-enyl-diphosphate synthase: A1s21148_04685. Alternatively: 1-Hydroxy-2-methyl-2-butenyl 4-diphosphate + H2O + Oxidized flavodoxin <=> 2-C-Methyl-D-erythritol 2,4-cyclodiphosphate + Reduced flavodoxin (R10859, EC 1.17.7.3). Catalysed by (E)-4-hydroxy-3-methylbut-2-enyl-diphosphate synthase: A1s21148_04685.
7. 1-Hydroxy-2-methyl-2-butenyl 4-diphosphate <=> Isopentenyl diphosphate. 1-Hydroxy-2-methyl-2-butenyl 4-diphosphate + 2 Reduced ferredoxin + 2 H+ <=> Isopentenyl diphosphate + 2 Oxidized ferredoxin + H2O (R05884, EC 1.17.7.4). Catalysed by 4-hydroxy-3-methylbut-2-en-1-yl diphosphate reductase: A1s21148_00960.
8. Isopentenyl diphosphate <=> Dimethylallyl diphosphate. Reaction R01123. No gene is listed for this step.

## Lysine biosynthesis, DAP aminotransferase pathway, aspartate => lysine (module M00527, partly present)
1. L-Aspartate <=> 4-Phospho-L-aspartate. Reaction R00480 (A1s21148_06910), as in step 1 of module M00018.
2. 4-Phospho-L-aspartate <=> L-Aspartate 4-semialdehyde. Reaction R02291 (A1s21148_06905), as in step 2 of module M00018.
3. L-Aspartate 4-semialdehyde <=> (2S,4S)-4-Hydroxy-2,3,4,5-tetrahydrodipicolinate. L-Aspartate 4-semialdehyde + Pyruvate <=> (2S,4S)-4-Hydroxy-2,3,4,5-tetrahydrodipicolinate + H2O (R10147, EC 4.3.3.7). Catalysed by 4-hydroxy-tetrahydrodipicolinate synthase: A1s21148_04595.
4. (2S,4S)-4-Hydroxy-2,3,4,5-tetrahydrodipicolinate <=> 2,3,4,5-Tetrahydrodipicolinate. 2,3,4,5-Tetrahydrodipicolinate + NAD+ + H2O <=> (2S,4S)-4-Hydroxy-2,3,4,5-tetrahydrodipicolinate + NADH + H+ (R04198, EC 1.17.1.8). Catalysed by 4-hydroxy-tetrahydrodipicolinate reductase: A1s21148_04620. Alternatively: 2,3,4,5-Tetrahydrodipicolinate + NADP+ + H2O <=> (2S,4S)-4-Hydroxy-2,3,4,5-tetrahydrodipicolinate + NADPH + H+ (R04199, EC 1.17.1.8). Catalysed by 4-hydroxy-tetrahydrodipicolinate reductase: A1s21148_04620.
5. 2,3,4,5-Tetrahydrodipicolinate <=> LL-2,6-Diaminoheptanedioate. Reaction R07613. No gene is listed for this step.
6. LL-2,6-Diaminoheptanedioate <=> meso-2,6-Diaminoheptanedioate (R02735, EC 5.1.1.7). Catalysed by diaminopimelate epimerase: A1s21148_04350.
7. meso-2,6-Diaminoheptanedioate <=> L-Lysine. meso-2,6-Diaminoheptanedioate <=> L-Lysine + CO2 (R00451, EC 4.1.1.20). Catalysed by diaminopimelate decarboxylase: A1s21148_01380.

## Menaquinone biosynthesis, chorismate (+ polyprenyl-PP) => menaquinol (module M00116, partly present)
1. Chorismate <=> Isochorismate (R01717, EC 5.4.4.2). Catalysed by menaquinone-specific isochorismate synthase: A1s21148_06450.
2. Isochorismate <=> 2-Succinyl-5-enolpyruvyl-6-hydroxy-3-cyclohexene-1-carboxylate. Isochorismate + 2-Oxoglutarate <=> 2-Succinyl-5-enolpyruvyl-6-hydroxy-3-cyclohexene-1-carboxylate + CO2 (R08165, EC 2.2.1.9). Catalysed by 2-succinyl-5-enolpyruvyl-6-hydroxy-3-cyclohexene-1-carboxylate synthase: A1s21148_06455.
3. 2-Succinyl-5-enolpyruvyl-6-hydroxy-3-cyclohexene-1-carboxylate <=> (1R,6R)-6-Hydroxy-2-succinylcyclohexa-2,4-diene-1-carboxylate. Reaction R08166. No gene is listed for this step.
4. (1R,6R)-6-Hydroxy-2-succinylcyclohexa-2,4-diene-1-carboxylate <=> 2-Succinylbenzoate. 2-Succinylbenzoate + H2O <=> (1R,6R)-6-Hydroxy-2-succinylcyclohexa-2,4-diene-1-carboxylate (R04031, EC 4.2.1.113). Catalysed by o-succinylbenzoate synthase: A1s21148_06460.
5. 2-Succinylbenzoate <=> 2-Succinylbenzoyl-CoA. ATP + 2-Succinylbenzoate + CoA <=> AMP + Diphosphate + 2-Succinylbenzoyl-CoA (R04030, EC 6.2.1.26). Catalysed by o-succinylbenzoate---CoA ligase: A1s21148_06470.
6. 2-Succinylbenzoyl-CoA <=> 1,4-Dihydroxy-2-naphthoyl-CoA. 2-Succinylbenzoyl-CoA <=> 1,4-Dihydroxy-2-naphthoyl-CoA + H2O (R07263, EC 4.1.3.36). Catalysed by naphthoate synthase: A1s21148_06465.
7. 1,4-Dihydroxy-2-naphthoyl-CoA <=> 1,4-Dihydroxy-2-naphthoate. Reaction R07262. No gene is listed for this step.
8. 1,4-Dihydroxy-2-naphthoate + all-trans-Polyprenyl diphosphate <=> Demethylmenaquinol. all-trans-Polyprenyl diphosphate + 1,4-Dihydroxy-2-naphthoate <=> Demethylmenaquinol + Diphosphate + CO2 (R10757, EC 2.5.1.74). Catalysed by 1,4-dihydroxy-2-naphthoate polyprenyltransferase: A1s21148_06475.
9. Demethylmenaquinol <=> Menaquinol. Demethylmenaquinol + S-Adenosyl-L-methionine <=> Menaquinol + S-Adenosyl-L-homocysteine (R09736, EC 2.1.1.163). Catalysed by demethylmenaquinone methyltransferase / 2-methoxy-6-polyprenyl-1,4-benzoquinol methylase: A1s21148_06440.

## Shikimate pathway, phosphoenolpyruvate + erythrose-4P => chorismate (module M00022, partly present)
1. Phosphoenolpyruvate + D-Erythrose 4-phosphate <=> 2-Dehydro-3-deoxy-D-arabino-heptonate 7-phosphate. Phosphoenolpyruvate + D-Erythrose 4-phosphate + H2O <=> 2-Dehydro-3-deoxy-D-arabino-heptonate 7-phosphate + Orthophosphate (R01826, EC 2.5.1.54). Catalysed by 3-deoxy-7-phosphoheptulonate synthase: A1s21148_02785.
2. 2-Dehydro-3-deoxy-D-arabino-heptonate 7-phosphate <=> 3-Dehydroquinate. 2-Dehydro-3-deoxy-D-arabino-heptonate 7-phosphate <=> 3-Dehydroquinate + Orthophosphate (R03083, EC 4.2.3.4). Catalysed by 3-dehydroquinate synthase: A1s21148_03800.
3. 3-Dehydroquinate <=> 3-Dehydroshikimate. 3-Dehydroquinate <=> 3-Dehydroshikimate + H2O (R03084, EC 4.2.1.10). Catalysed by 3-dehydroquinate dehydratase II: A1s21148_03795.
4. 3-Dehydroshikimate <=> Shikimate. Reaction R02413. No gene is listed for this step.
5. Shikimate <=> Shikimate 3-phosphate. ATP + Shikimate <=> ADP + Shikimate 3-phosphate (R02412, EC 2.7.1.71). Catalysed by shikimate kinase: A1s21148_03805.
6. Shikimate 3-phosphate <=> 5-O-(1-Carboxyvinyl)-3-phosphoshikimate. Phosphoenolpyruvate + Shikimate 3-phosphate <=> Orthophosphate + 5-O-(1-Carboxyvinyl)-3-phosphoshikimate (R03460, EC 2.5.1.19). Catalysed by 3-phosphoshikimate 1-carboxyvinyltransferase: A1s21148_01105.
7. 5-O-(1-Carboxyvinyl)-3-phosphoshikimate <=> Chorismate. 5-O-(1-Carboxyvinyl)-3-phosphoshikimate <=> Chorismate + Orthophosphate (R01714, EC 4.2.3.5). Catalysed by chorismate synthase: A1s21148_03810.

## Tryptophan biosynthesis, chorismate => tryptophan (module M00023, partly present)
1. Chorismate <=> Anthranilate. Chorismate + Ammonia <=> Anthranilate + Pyruvate + H2O (R00985, EC 4.1.3.27). Catalysed by anthranilate synthase component I: A1s21148_03075. Alternatively: Chorismate + L-Glutamine <=> Anthranilate + Pyruvate + L-Glutamate (R00986, EC 4.1.3.27). Catalysed by anthranilate synthase component I: A1s21148_03075.
2. Anthranilate <=> N-(5-Phospho-D-ribosyl)anthranilate. N-(5-Phospho-D-ribosyl)anthranilate + Diphosphate <=> Anthranilate + 5-Phospho-alpha-D-ribose 1-diphosphate (R01073, EC 2.4.2.18). Catalysed by anthranilate phosphoribosyltransferase: A1s21148_04010.
3. N-(5-Phospho-D-ribosyl)anthranilate <=> 1-(2-Carboxyphenylamino)-1-deoxy-D-ribulose 5-phosphate (R03509, EC 5.3.1.24). Catalysed by phosphoribosyl isomerase A: A1s21148_03060.
4. 1-(2-Carboxyphenylamino)-1-deoxy-D-ribulose 5-phosphate <=> Indoleglycerol phosphate. 1-(2-Carboxyphenylamino)-1-deoxy-D-ribulose 5-phosphate <=> Indoleglycerol phosphate + CO2 + H2O (R03508, EC 4.1.1.48). Catalysed by indole-3-glycerol phosphate synthase: A1s21148_03085.
5. Indoleglycerol phosphate <=> L-Tryptophan. L-Serine + Indoleglycerol phosphate <=> L-Tryptophan + D-Glyceraldehyde 3-phosphate + H2O (R02722, EC 4.2.1.20). Catalysed by tryptophan synthase alpha chain: A1s21148_03095; tryptophan synthase beta chain: A1s21148_03090.

## Ornithine-ammonia cycle (module M00978, partly present)
1. Ammonia <=> L-Glutamine. ATP + L-Glutamate + Ammonia <=> ADP + Orthophosphate + L-Glutamine (R00253, EC 6.3.1.2). Catalysed by glutamine synthetase: A1s21148_01855, A1s21148_04170.
2. L-Glutamine <=> Carbamoyl phosphate. 2 ATP + L-Glutamine + HCO3- + H2O <=> 2 ADP + Orthophosphate + L-Glutamate + Carbamoyl phosphate (R00575, EC 6.3.5.5). Catalysed by carbamoyl-phosphate synthase large subunit: A1s21148_03755; carbamoyl-phosphate synthase small subunit: A1s21148_03760.
3. Carbamoyl phosphate <=> L-Citrulline. Carbamoyl phosphate + L-Ornithine <=> Orthophosphate + L-Citrulline (R01398, EC 2.1.3.3). Catalysed by ornithine carbamoyltransferase: A1s21148_01270.
4. L-Citrulline <=> N-(L-Arginino)succinate. ATP + L-Citrulline + L-Aspartate <=> AMP + Diphosphate + N-(L-Arginino)succinate (R01954, EC 6.3.4.5). Catalysed by argininosuccinate synthase: A1s21148_05260.
5. N-(L-Arginino)succinate <=> L-Arginine. N-(L-Arginino)succinate <=> Fumarate + L-Arginine (R01086, EC 4.3.2.1). Catalysed by argininosuccinate lyase: A1s21148_03385.
6. L-Arginine <=> CO2 + Ammonia. Reaction R13308. No gene is listed for this step.

## Glyoxylate cycle (module M00012, partly present)
1. Acetyl-CoA + Oxaloacetate <=> Citrate. Citrate + CoA <=> Acetyl-CoA + H2O + Oxaloacetate (R00351, EC 2.3.3.1). Catalysed by citrate synthase: A1s21148_00660.
2. Citrate <=> cis-Aconitate. Citrate <=> cis-Aconitate + H2O (R01325, EC 4.2.1.3). Catalysed by aconitate hydratase: A1s21148_04300.
3. cis-Aconitate <=> Isocitrate. Isocitrate <=> cis-Aconitate + H2O (R01900, EC 4.2.1.3). Catalysed by aconitate hydratase: A1s21148_04300.
4. Isocitrate <=> Glyoxylate. Reaction R00479. No gene is listed for this step.
5. Acetyl-CoA + Glyoxylate => (S)-Malate. Reaction R00472 or R00473 then R10612. No gene is listed for this step.
6. (S)-Malate <=> Oxaloacetate. (S)-Malate + NAD+ <=> Oxaloacetate + NADH + H+ (R00342, EC 1.1.1.37). Catalysed by malate dehydrogenase: A1s21148_05710.

## Phenylalanine biosynthesis, chorismate => phenylpyruvate => phenylalanine (module M00024, partly present)
1. Chorismate <=> Prephenate (R01715, EC 5.4.99.5). Catalysed by chorismate mutase: A1s21148_03480.
2. Prephenate <=> Phenylpyruvate. Prephenate <=> Phenylpyruvate + H2O + CO2 (R01373, EC 4.2.1.51). Catalysed by prephenate dehydratase: A1s21148_07240.
3. Phenylpyruvate <=> L-Phenylalanine. L-Phenylalanine + 2-Oxoglutarate <=> Phenylpyruvate + L-Glutamate (R00694, EC 2.6.1.1, 2.6.1.9). Catalysed by aspartate aminotransferase: A1s21148_06180; histidinol-phosphate aminotransferase: A1s21148_03045.

## C10-C20 isoprenoid biosynthesis, bacteria (module M00364, partly present)
1. Dimethylallyl diphosphate + Isopentenyl diphosphate <=> Geranyl diphosphate. Dimethylallyl diphosphate + Isopentenyl diphosphate <=> Diphosphate + Geranyl diphosphate (R01658, EC 2.5.1.1). Catalysed by geranylgeranyl diphosphate synthase, type I: A1s21148_02835.
2. Geranyl diphosphate + Isopentenyl diphosphate <=> trans,trans-Farnesyl diphosphate. Geranyl diphosphate + Isopentenyl diphosphate <=> Diphosphate + trans,trans-Farnesyl diphosphate (R02003, EC 2.5.1.10). Catalysed by geranylgeranyl diphosphate synthase, type I: A1s21148_02835.
3. trans,trans-Farnesyl diphosphate + Isopentenyl diphosphate <=> Geranylgeranyl diphosphate. trans,trans-Farnesyl diphosphate + Isopentenyl diphosphate <=> Diphosphate + Geranylgeranyl diphosphate (R02061, EC 2.5.1.29). Catalysed by geranylgeranyl diphosphate synthase, type I: A1s21148_02835.

## Pantothenate biosynthesis, valine/L-aspartate => pantothenate (module M00119, partly present)
1. L-Valine <=> 3-Methyl-2-oxobutanoic acid. Reaction R01214 (A1s21148_03950, A1s21148_04780), as in step 5 of module M00019.
2. 3-Methyl-2-oxobutanoic acid <=> 2-Dehydropantoate. 5,10-Methylenetetrahydrofolate + 3-Methyl-2-oxobutanoic acid + H2O <=> Tetrahydrofolate + 2-Dehydropantoate (R01226, EC 2.1.2.11). Catalysed by 3-methyl-2-oxobutanoate hydroxymethyltransferase: A1s21148_01845.
3. 2-Dehydropantoate <=> (R)-Pantoate. Reaction R02472. No gene is listed for this step.
4. New starting compound: L-Aspartate <=> beta-Alanine. Reaction R00489. No gene is listed for this step.
5. (R)-Pantoate + beta-Alanine <=> Pantothenate. ATP + (R)-Pantoate + beta-Alanine <=> AMP + Diphosphate + Pantothenate (R02473, EC 6.3.2.1). Catalysed by pantoate--beta-alanine ligase: A1s21148_06595.

## Trehalose biosynthesis, D-glucose-1P => trehalose (module M00565, partly present)
1. D-Glucose 1-phosphate <=> ADP-glucose. ATP + D-Glucose 1-phosphate <=> Diphosphate + ADP-glucose (R00948, EC 2.7.7.27). Catalysed by glucose-1-phosphate adenylyltransferase: A1s21148_02765.
2. ADP-glucose <=> Amylose. Reaction R02421. No gene is listed for this step.
3. Amylose <=> Starch (R02110, EC 2.4.1.18). Catalysed by 1,4-alpha-glucan branching enzyme: A1s21148_01555.
4. Starch <=> Maltodextrin. Starch + n H2O <=> (n+1) Maltodextrin (R11261, EC 3.2.1.68). Catalysed by isoamylase: A1s21148_02145.
5. Maltodextrin <=> 1-alpha-D-[(1->4)-alpha-D-Glucosyl](n-1)-alpha-D-glucopyranoside. Reaction R01824. No gene is listed for this step.
6. 1-alpha-D-[(1->4)-alpha-D-Glucosyl](n-1)-alpha-D-glucopyranoside <=> alpha,alpha-Trehalose. Reaction R11256. No gene is listed for this step.

## dTDP-L-Rha biosynthesis, Glc-1P => dTDP-L-Rha (module M00793, partly present)
1. D-Glucose 1-phosphate <=> dTDP-glucose. dTTP + D-Glucose 1-phosphate <=> Diphosphate + dTDP-glucose (R02328, EC 2.7.7.24). Catalysed by glucose-1-phosphate thymidylyltransferase: A1s21148_00335.
2. dTDP-glucose <=> dTDP-4-oxo-6-deoxy-D-glucose. dTDP-glucose <=> dTDP-4-oxo-6-deoxy-D-glucose + H2O (R06513, EC 4.2.1.46). Catalysed by dTDP-glucose 4,6-dehydratase: A1s21148_00330.
3. dTDP-4-oxo-6-deoxy-D-glucose <=> dTDP-4-dehydro-beta-L-rhamnose (R06514, EC 5.1.3.13). Catalysed by dTDP-4-dehydrorhamnose 3,5-epimerase: A1s21148_00315.
4. dTDP-4-dehydro-beta-L-rhamnose <=> dTDP-L-rhamnose. Reaction R02777. No gene is listed for this step.

## Further reactions
* 3-Oxo-OPC8-CoA <=> OPC6-CoA. OPC6-CoA + Acetyl-CoA <=> CoA + 3-Oxo-OPC8-CoA (R07891, EC 2.3.1.16). Catalysed by acetyl-CoA acyltransferase: A1s21148_04285.
* 3-Oxo-OPC6-CoA <=> OPC4-CoA. OPC4-CoA + Acetyl-CoA <=> CoA + 3-Oxo-OPC6-CoA (R07895, EC 2.3.1.16). Catalysed by acetyl-CoA acyltransferase: A1s21148_04285.
* 3-Oxo-OPC4-CoA <=> (+)-7-Isojasmonic acid CoA. (+)-7-Isojasmonic acid CoA + Acetyl-CoA <=> CoA + 3-Oxo-OPC4-CoA (R07899, EC 2.3.1.16). Catalysed by acetyl-CoA acyltransferase: A1s21148_04285.
* Acetyl-CoA <=> Acetoacetyl-CoA. 2 Acetyl-CoA <=> CoA + Acetoacetyl-CoA (R00238, EC 2.3.1.16). Catalysed by acetyl-CoA acyltransferase: A1s21148_04285.
* L-Glutamate <=> L-Glutamyl-tRNA(Glu). tRNA(Glu) + L-Glutamate + ATP <=> L-Glutamyl-tRNA(Glu) + Diphosphate + AMP (R05578, EC 6.1.1.17). Catalysed by glutamyl-tRNA synthetase: A1s21148_02295.
* (S)-4-Amino-5-oxopentanoate <=> 5-Aminolevulinate. 5-Aminolevulinate <=> (S)-4-Amino-5-oxopentanoate (R02272, EC 5.4.3.8). Catalysed by glutamate-1-semialdehyde 2,1-aminomutase: A1s21148_00465, A1s21148_07010.
* Glycolate + Oxygen <=> Glyoxylate + Hydrogen peroxide (R00475, EC 1.1.3.15). Catalysed by glycolate dehydrogenase FAD-linked subunit: A1s21148_06560.
* Glyoxylate + L-Glutamate <=> 2-Oxoglutarate + Glycine. Glycine + 2-Oxoglutarate <=> Glyoxylate + L-Glutamate (R00372, EC 2.6.1.-). Catalysed by 2-aminoadipate transaminase: A1s21148_07385.
* Glycine <=> L-Serine. 5,10-Methylenetetrahydrofolate + Glycine + H2O <=> Tetrahydrofolate + L-Serine (R00945, EC 2.1.2.1). Catalysed by glycine hydroxymethyltransferase: A1s21148_01435.
* Glycine <=> Ammonia. Glycine + Tetrahydrofolate + NAD+ <=> 5,10-Methylenetetrahydrofolate + Ammonia + CO2 + NADH + H+ (R01221, EC 1.4.1.27). Catalysed by glycine cleavage system P protein (glycine dehydrogenase): A1s21148_03525; dihydrolipoyl dehydrogenase: A1s21148_04120; glycine cleavage system T protein (aminomethyltransferase): A1s21148_04110; glycine cleavage system H protein: A1s21148_03500.
